Tyrosine metabolism - Pseudomonas chlororaphis subsp. piscium
KEGG pathway pchp00350
Organism: Pseudomonas chlororaphis subsp. piscium (Prokaryotes > Bacteria > other Gammaproteobacteria > Pseudomonas)
Projected from a reference pathway through KEGG orthologs, so not all of it need apply to this organism.
Only part of this genome's gene assignments is listed here.
Class: Metabolism > Amino acid metabolism

## Tyrosine degradation, tyrosine => homogentisate (module M00044, complete in this genome)
1. L-Tyrosine <=> 3-(4-Hydroxyphenyl)pyruvate. L-Tyrosine + 2-Oxoglutarate <=> 3-(4-Hydroxyphenyl)pyruvate + L-Glutamate (R00734, EC 2.6.1.1, 2.6.1.57). Catalysed by aspartate aminotransferase: C4K32_1678; aromatic-amino-acid transaminase: C4K32_2083.
2. 3-(4-Hydroxyphenyl)pyruvate => Homogentisate. 3-(4-Hydroxyphenyl)pyruvate + Oxygen <=> Homogentisate + CO2 (R02521, EC 1.13.11.27). Catalysed by 4-hydroxyphenylpyruvate dioxygenase: C4K32_3463.
3. Homogentisate => 4-Maleylacetoacetate. Homogentisate + Oxygen <=> 4-Maleylacetoacetate (R02519, EC 1.13.11.5). Catalysed by homogentisate 1,2-dioxygenase: C4K32_1049.
4. 4-Maleylacetoacetate <=> 4-Fumarylacetoacetate (R03181, EC 5.2.1.2). Catalysed by maleylacetoacetate isomerase: C4K32_1051.
5. 4-Fumarylacetoacetate => Acetoacetate + Fumarate. Acetoacetate + Fumarate <=> 4-Fumarylacetoacetate + H2O (R01364, EC 3.7.1.2). Catalysed by fumarylacetoacetase: C4K32_1050.

## Further reactions
  3,4-Dihydroxyphenylacetate <=> 2-Hydroxy-5-carboxymethylmuconate semialdehyde. 3,4-Dihydroxyphenylacetate + Oxygen <=> 2-Hydroxy-5-carboxymethylmuconate semialdehyde (R03303, EC 1.13.11.15). Catalysed by 3,4-dihydroxyphenylacetate 2,3-dioxygenase: C4K32_3449.
  2-Hydroxy-5-carboxymethylmuconate semialdehyde <=> 5-Carboxymethyl-2-hydroxymuconate. 2-Hydroxy-5-carboxymethylmuconate semialdehyde + NAD+ + H2O <=> 5-Carboxymethyl-2-hydroxymuconate + NADH + H+ (R04418, EC 1.2.1.60). Catalysed by 5-carboxymethyl-2-hydroxymuconic-semialdehyde dehydrogenase: C4K32_3448.
  L-Tyrosine => 3,4-Dihydroxy-L-phenylalanine. L-Tyrosine + Oxygen <=> 3,4-Dihydroxy-L-phenylalanine + H2O (R00731, EC 1.14.18.1). Catalysed by tyrosinase: C4K32_2614.
  5,6-Dihydroxyindole => Indole-5,6-quinone. 2 5,6-Dihydroxyindole + Oxygen <=> 2 Indole-5,6-quinone + 2 H2O (R04884, EC 1.14.18.1). Catalysed by tyrosinase: C4K32_2614.
  Tyramine => 4-Hydroxyphenylacetaldehyde. Tyramine + H2O + Oxygen <=> 4-Hydroxyphenylacetaldehyde + Ammonia + Hydrogen peroxide (R02382, EC 1.4.3.4). Catalysed by monoamine oxidase: C4K32_3146, C4K32_3217.
  2,5-Dihydroxybenzoate => Maleylpyruvate. 2,5-Dihydroxybenzoate + Oxygen <=> Maleylpyruvate (R02656, EC 1.13.11.4). Catalysed by gentisate 1,2-dioxygenase: C4K32_3545.
  3-Fumarylpyruvate => Pyruvate + Fumarate. 3-Fumarylpyruvate + H2O <=> Fumarate + Pyruvate (R01085, EC 3.7.1.20). Catalysed by fumarylpyruvate hydrolase: C4K32_3544.
  4-Hydroxyphenylacetate => 3,4-Dihydroxyphenylacetate. 4-Hydroxyphenylacetate + Oxygen + NADH + H+ <=> 3,4-Dihydroxyphenylacetate + NAD+ + H2O (R02698, EC 1.14.14.9). Catalysed by 4-hydroxyphenylacetate 3-monooxygenase: C4K32_3430; flavin reductase (NADH): C4K32_3431.
  L-Tyrosine => Dopaquinone. 3,4-Dihydroxy-L-phenylalanine + L-Tyrosine + Oxygen <=> Dopaquinone + 3,4-Dihydroxy-L-phenylalanine + H2O (R02078, EC 1.14.18.1). Catalysed by tyrosinase: C4K32_2614.
  2-Hydroxyhepta-2,4-dienedioate => 2,4-Dihydroxyhept-2-enedioate. 2-Hydroxyhepta-2,4-dienedioate + H2O <=> 2,4-Dihydroxyhept-2-enedioate (R06897, EC 4.2.1.-). Catalysed by 2-oxo-hept-3-ene-1,7-dioate hydratase: C4K32_3452.
  2,4-Dihydroxyhept-2-enedioate => Succinate semialdehyde. Succinate semialdehyde + Pyruvate <=> 2,4-Dihydroxyhept-2-enedioate (R01647, EC 4.1.2.52). Catalysed by 4-hydroxy-2-oxoheptanedioate aldolase: C4K32_3453.
  Succinate semialdehyde => Succinate. Succinate semialdehyde + NAD+ + H2O <=> Succinate + NADH + H+ (R00713, EC 1.2.1.16). Catalysed by succinate-semialdehyde dehydrogenase / glutarate-semialdehyde dehydrogenase: C4K32_0206.
  Succinate semialdehyde => Succinate. Succinate semialdehyde + NADP+ + H2O <=> Succinate + NADPH + H+ (R00714, EC 1.2.1.16, 1.2.1.79). Catalysed by succinate-semialdehyde dehydrogenase / glutarate-semialdehyde dehydrogenase: C4K32_0206.
  2-Oxohept-3-enedioate => 2,4-Dihydroxyhept-2-enedioate. 2-Oxohept-3-enedioate + H2O <=> 2,4-Dihydroxyhept-2-enedioate (R04132, EC 4.2.1.-). Catalysed by 2-oxo-hept-3-ene-1,7-dioate hydratase: C4K32_3452.
  Dopamine => 3,4-Dihydroxyphenylacetaldehyde. Dopamine + H2O + Oxygen <=> 3,4-Dihydroxyphenylacetaldehyde + Ammonia + Hydrogen peroxide (R04300, EC 1.4.3.4). Catalysed by monoamine oxidase: C4K32_3146, C4K32_3217.
  3-Methoxytyramine => 3-Methoxy-4-hydroxyphenylacetaldehyde. 3-Methoxytyramine + H2O + Oxygen <=> 3-Methoxy-4-hydroxyphenylacetaldehyde + Hydrogen peroxide + Ammonia (R04890, EC 1.4.3.4). Catalysed by monoamine oxidase: C4K32_3146, C4K32_3217.
  L-Noradrenaline => 3,4-Dihydroxymandelaldehyde. L-Noradrenaline + H2O + Oxygen <=> 3,4-Dihydroxymandelaldehyde + Ammonia + Hydrogen peroxide (R02532, EC 1.4.3.4). Catalysed by monoamine oxidase: C4K32_3146, C4K32_3217.
  L-Normetanephrine => 3-Methoxy-4-hydroxyphenylglycolaldehyde. L-Normetanephrine + H2O + Oxygen <=> 3-Methoxy-4-hydroxyphenylglycolaldehyde + Ammonia + Hydrogen peroxide (R04893, EC 1.4.3.4). Catalysed by monoamine oxidase: C4K32_3146, C4K32_3217.
  L-Adrenaline => 3,4-Dihydroxymandelaldehyde. L-Adrenaline + H2O + Oxygen <=> 3,4-Dihydroxymandelaldehyde + Methylamine + Hydrogen peroxide (R02919, EC 1.4.3.4). Catalysed by monoamine oxidase: C4K32_3146, C4K32_3217.
  L-Metanephrine => 3-Methoxy-4-hydroxyphenylglycolaldehyde. L-Metanephrine + H2O + Oxygen <=> 3-Methoxy-4-hydroxyphenylglycolaldehyde + Hydrogen peroxide + Methylamine (R04894, EC 1.4.3.4). Catalysed by monoamine oxidase: C4K32_3146, C4K32_3217.
  3-Hydroxyphenylacetate => 3,4-Dihydroxyphenylacetate. 3-Hydroxyphenylacetate + Oxygen + NADH + H+ <=> 3,4-Dihydroxyphenylacetate + NAD+ + H2O (R03299, EC 1.14.14.9). Catalysed by 4-hydroxyphenylacetate 3-monooxygenase: C4K32_3430; flavin reductase (NADH): C4K32_3431.
  3,4-Dihydroxyphenylethyleneglycol <=> 3,4-Dihydroxymandelaldehyde. 3,4-Dihydroxyphenylethyleneglycol + NAD+ <=> 3,4-Dihydroxymandelaldehyde + NADH + H+ (R04880, EC 1.1.1.1). Catalysed by S-(hydroxymethyl)glutathione dehydrogenase / alcohol dehydrogenase: C4K32_1271; alcohol dehydrogenase: C4K32_1468.

## Modules complete in this genome
  Tyrosine degradation, tyrosine => homogentisate (M00044)
